One subsystem of E. coli iJR904 (bioasp/meneco-pp), a genome-scale metabolic model of an organism or community that the file does not name: 91 reactions.
The model file names no subsystems; reactions are grouped by the subsystem or pathway that their identifiers have in BiGG, VMH, KEGG or MetaCyc, so a group may be only a fragment of its pathway.

1. 3-hydroxyacyl-[acyl-carrier-protein] dehydratase (n-C10:0), EC 2.3.1.-, 2.3.1.85, 2.3.1.86
   (R)-3-Hydroxydecanoyl-[acyl-carrier protein] => H2O + Trans-Dec-2-enoyl-[acyl-carrier protein]  (cytosol)

2. Enoyl-[acyl-carrier-protein] reductase (NADH) (n-C10:0), EC 2.3.1.-
   H+ + NADH + Trans-Dec-2-enoyl-[acyl-carrier protein] => Decanoyl-ACP (n-C10:0ACP) + NAD+  (cytosol)

3. Fatty-acyl-ACP hydrolase, EC 3.1.2.21
   Decanoyl-ACP (n-C10:0ACP) + H2O => H+ + ACP + Decanoate (n-C10:0)  (cytosol)

4. Acyl-[acyl-carrier-protein] synthetase (n-C14:0), EC 6.2.1.20
   ACP + ATP C10H12N5O13P3 + Tetradecanoate (n-C14:0) => Diphosphate + Myristoyl-ACP (n-C14:0ACP) + AMP C10H12N5O7P  (cytosol)

5. 3-oxoacyl-[acyl-carrier-protein] synthase (n-C16:0), EC 2.3.1.86
   H+ + Malonyl-[acyl-carrier protein] + Myristoyl-ACP (n-C14:0ACP) => CO2 + ACP + 3-Oxohexadecanoyl-[acyl-carrier protein]  (cytosol)

6. 3-oxoacyl-[acyl-carrier-protein] reductase (n-C16:0), EC 1.1.1.100, 2.3.1.-, 2.3.1.85
   3-Oxohexadecanoyl-[acyl-carrier protein] + H+ + NADPH <=> R-3-hydroxypalmitoyl-[acyl-carrier protein] + NADP+  (cytosol)

7. 3-hydroxyacyl-[acyl-carrier-protein] dehydratase (n-C16:0), EC 2.3.1.-, 2.3.1.85, 2.3.1.86
   R-3-hydroxypalmitoyl-[acyl-carrier protein] => H2O + Trans-Hexadec-2-enoyl-[acyl-carrier protein]  (cytosol)

8. Enoyl-[acyl-carrier-protein] reductase (NADH) (n-C16:0), EC 1.3.1.9
   H+ + NADH + Trans-Hexadec-2-enoyl-[acyl-carrier protein] => Palmitoyl-ACP (n-C16:0ACP) + NAD+  (cytosol)

9. 3-oxoacyl-[acyl-carrier-protein] synthase (n-C18:0), EC 2.3.1.41
   H+ + Malonyl-[acyl-carrier protein] + Palmitoyl-ACP (n-C16:0ACP) => CO2 + 3-Oxooctadecanoyl-[acyl-carrier protein] + ACP  (cytosol)

10. 3-oxoacyl-[acyl-carrier-protein] reductase (n-C18:0), EC 1.1.1.100
   3-Oxooctadecanoyl-[acyl-carrier protein] + H+ + NADPH <=> (R)-3-Hydroxyoctadecanoyl-[acyl-carrier protein] + NADP+  (cytosol)

11. Acyl-[acyl-carrier-protein] synthetase  (n-C14:1), EC 6.2.1.20
   ACP + ATP C10H12N5O13P3 + Tetradecenoate (n-C14:1) => Cis-tetradec-7-enoyl-[acyl-carrier protein] (n-C14:1) + Diphosphate + AMP C10H12N5O7P  (cytosol)

12. Acyl-[acyl-carrier-protein] synthetase  (n-C16:0), EC 6.2.1.20
   ACP + ATP C10H12N5O13P3 + Hexadecanoate (n-C16:0) => Palmitoyl-ACP (n-C16:0ACP) + Diphosphate + AMP C10H12N5O7P  (cytosol)

13. Fatty-acyl-ACP hydrolase, EC 3.1.2.14
   H2O + Palmitoyl-ACP (n-C16:0ACP) => H+ + Hexadecanoate (n-C16:0) + ACP  (cytosol)

14. Acyl-[acyl-carrier-protein] synthetase  (n-C16:1)
   ACP + ATP C10H12N5O13P3 + Hexadecenoate (n-C16:1) => Cis-hexadec-9-enoyl-[acyl-carrier protein] (n-C16:1) + Diphosphate + AMP C10H12N5O7P  (cytosol)

15. 3-oxoacyl-[acyl-carrier-protein] synthase (n-C18:1), EC 2.3.1.179
   H+ + Cis-hexadec-9-enoyl-[acyl-carrier protein] (n-C16:1) + Malonyl-[acyl-carrier protein] => CO2 + 3-oxo-cis-vacc-11-enoyl-[acyl-carrier protein] + ACP  (cytosol)

16. 3-oxoacyl-[acyl-carrier-protein] reductase (n-C18:1), EC 1.1.1.100
   3-oxo-cis-vacc-11-enoyl-[acyl-carrier protein] + H+ + NADPH => NADP+ + (R)-3-hydroxy-cis-vacc-11-enoyl-[acyl-carrier protein]  (cytosol)

17. Acyl-[acyl-carrier-protein] synthetase  (n-C18:0), EC 6.2.1.20
   ACP + ATP C10H12N5O13P3 + Octadecanoate (n-C18:0) => Diphosphate + AMP C10H12N5O7P + Octadecanoyl-ACP (n-C18:0ACP)  (cytosol)

18. Acyl-[acyl-carrier-protein] synthetase  (n-C10:0), EC 6.2.1.20
   ACP + ATP C10H12N5O13P3 + Decanoate (n-C10:0) => Decanoyl-ACP (n-C10:0ACP) + Diphosphate + AMP C10H12N5O7P  (cytosol)

19. Fatty-acyl-ACP hydrolase, EC 3.1.2.14
   H2O + Cis-hexadec-9-enoyl-[acyl-carrier protein] (n-C16:1) => H+ + Hexadecenoate (n-C16:1) + ACP  (cytosol)

20. Fatty-acyl-ACP hydrolase, EC 3.1.2.14
   H2O + Myristoyl-ACP (n-C14:0ACP) => H+ + Tetradecanoate (n-C14:0) + ACP  (cytosol)

21. Trans-2-decenoyl-ACP isomerase
   Trans-Dec-2-enoyl-[acyl-carrier protein] <=> Cis-dec-3-enoyl-[acyl-carrier protein] (n-C10:1)  (cytosol)

22. 3-oxoacyl-[acyl-carrier-protein] synthase (n-C12:1), EC 2.3.1.41
   Cis-dec-3-enoyl-[acyl-carrier protein] (n-C10:1) + H+ + Malonyl-[acyl-carrier protein] => CO2 + ACP + 3-oxo-cis-dodec-5-enoyl-[acyl-carrier protein]  (cytosol)

23. 3-oxoacyl-[acyl-carrier-protein] reductase (n-C12:1), EC 1.1.1.100
   3-oxo-cis-dodec-5-enoyl-[acyl-carrier protein] + H+ + NADPH => NADP+ + (R)-3-hydroxy-cis-dodec-5-enoyl-[acyl-carrier protein]  (cytosol)

24. 3-hydroxyacyl-[acyl-carrier-protein] dehydratase (n-C12:1), EC 4.2.1.61
   (R)-3-hydroxy-cis-dodec-5-enoyl-[acyl-carrier protein] => Trans-3-cis-5-dodecenoyl-[acyl-carrier protein] + H2O  (cytosol)

25. Enoyl-[acyl-carrier-protein] reductase (NADH) (n-C12:1), EC 1.3.1.9
   H+ + NADH + Trans-3-cis-5-dodecenoyl-[acyl-carrier protein] => Cis-dodec-5-enoyl-[acyl-carrier protein] (n-C12:1) + NAD+  (cytosol)

26. 3-oxoacyl-[acyl-carrier-protein] synthase (n-C14:1), EC 2.3.1.41
   Cis-dodec-5-enoyl-[acyl-carrier protein] (n-C12:1) + H+ + Malonyl-[acyl-carrier protein] => CO2 + 3-oxo-cis-myristol-7-eoyl-[acyl-carrier protein] + ACP  (cytosol)

27. Enoyl-[acyl-carrier-protein] reductase (NADPH) (n-C12:1), EC 1.3.1.10
   H+ + NADPH + Trans-3-cis-5-dodecenoyl-[acyl-carrier protein] => NADP+ + Cis-dodec-5-enoyl-[acyl-carrier protein] (n-C12:1)  (cytosol)

28. 3-oxoacyl-[acyl-carrier-protein] reductase (n-C12:0), EC 1.1.1.100, 2.3.1.-, 2.3.1.85
   3-Oxododecanoyl-[acyl-carrier protein] + H+ + NADPH <=> NADP+ + (R)-3-Hydroxydodecanoyl-[acyl-carrier protein]  (cytosol)

29. 3-oxoacyl-[acyl-carrier-protein] reductase (n-C16:1), EC 1.1.1.100
   3-oxo-cis-palm-9-eoyl-[acyl-carrier protein] + H+ + NADPH => NADP+ + (R)-3-hydroxy-cis-palm-9-eoyl-[acyl-carrier protein]  (cytosol)

30. 3-oxoacyl-[acyl-carrier-protein] reductase (n-C4:0), EC 1.1.1.100
   Acetoacetyl-ACP + H+ + NADPH <=> NADP+ + (3R)-3-Hydroxyacyl-[acyl-carrier protein]  (cytosol)

31. 3-hydroxyacyl-[acyl-carrier-protein] dehydratase (n-C4:0), EC 4.2.1.58
   (3R)-3-Hydroxyacyl-[acyl-carrier protein] => H2O + But-2-enoyl-[acyl-carrier protein]  (cytosol)

32. 3-oxoacyl-[acyl-carrier-protein] synthase (n-C14:0), EC 2.3.1.86
   Dodecanoyl-ACP (n-C12:0ACP) + H+ + Malonyl-[acyl-carrier protein] => CO2 + ACP + 3-Oxotetradecanoyl-[acyl-carrier protein]  (cytosol)

33. 3-oxoacyl-[acyl-carrier-protein] reductase (n-C14:0), EC 1.1.1.100, 2.3.1.-, 2.3.1.85
   3-Oxotetradecanoyl-[acyl-carrier protein] + H+ + NADPH <=> (R)-3-Hydroxytetradecanoyl-[acyl-carrier protein] + NADP+  (cytosol)

34. 3-hydroxyacyl-[acyl-carrier-protein] dehydratase (n-C14:0), EC 2.3.1.-, 2.3.1.85, 2.3.1.86
   (R)-3-Hydroxytetradecanoyl-[acyl-carrier protein] => Trans-Tetradec-2-enoyl-[acyl-carrier protein] + H2O  (cytosol)

35. Enoyl-[acyl-carrier-protein] reductase (NADH) (n-C14:0), EC 2.3.1.-
   H+ + NADH + Trans-Tetradec-2-enoyl-[acyl-carrier protein] => NAD+ + Myristoyl-ACP (n-C14:0ACP)  (cytosol)

36. Enoyl-[acyl-carrier-protein] reductase (NADPH) (n-C14:0), EC 2.3.1.86
   H+ + NADPH + Trans-Tetradec-2-enoyl-[acyl-carrier protein] => NADP+ + Myristoyl-ACP (n-C14:0ACP)  (cytosol)

37. 3-oxoacyl-[acyl-carrier-protein] synthase (n-C6:0), EC 2.3.1.86
   Butyryl-ACP (n-C4:0ACP) + H+ + Malonyl-[acyl-carrier protein] => CO2 + ACP + 3-Oxohexanoyl-[acyl-carrier protein]  (cytosol)

38. 3-oxoacyl-[acyl-carrier-protein] reductase (n-C6:0), EC 1.1.1.100, 2.3.1.-, 2.3.1.85
   3-Oxohexanoyl-[acyl-carrier protein] + H+ + NADPH <=> NADP+ + (R)-3-Hydroxyhexanoyl-[acyl-carrier protein]  (cytosol)

39. 3-hydroxyacyl-[acyl-carrier-protein] dehydratase (n-C6:0), EC 2.3.1.-, 2.3.1.85, 2.3.1.86
   (R)-3-Hydroxyhexanoyl-[acyl-carrier protein] => Trans-Hex-2-enoyl-[acyl-carrier protein] + H2O  (cytosol)

40. Enoyl-[acyl-carrier-protein] reductase (NADH) (n-C6:0), EC 2.3.1.-
   H+ + NADH + Trans-Hex-2-enoyl-[acyl-carrier protein] => NAD+ + Hexanoyl-ACP (n-C6:0ACP)  (cytosol)

41. 3-oxoacyl-[acyl-carrier-protein] synthase (n-C8:0), EC 2.3.1.86
   H+ + Hexanoyl-ACP (n-C6:0ACP) + Malonyl-[acyl-carrier protein] => CO2 + ACP + 3-Oxooctanoyl-[acyl-carrier protein]  (cytosol)

42. 3-oxoacyl-[acyl-carrier-protein] reductase (n-C8:0), EC 1.1.1.100, 2.3.1.-, 2.3.1.85
   3-Oxooctanoyl-[acyl-carrier protein] + H+ + NADPH <=> NADP+ + (R)-3-Hydroxyoctanoyl-[acyl-carrier protein]  (cytosol)

43. 3-hydroxyacyl-[acyl-carrier-protein] dehydratase (n-C8:0), EC 2.3.1.-, 2.3.1.85, 2.3.1.86
   (R)-3-Hydroxyoctanoyl-[acyl-carrier protein] => H2O + Trans-Oct-2-enoyl-[acyl-carrier protein]  (cytosol)

44. Enoyl-[acyl-carrier-protein] reductase (NADPH) (n-C8:0), EC 2.3.1.86
   H+ + NADPH + Trans-Oct-2-enoyl-[acyl-carrier protein] => NADP+ + Octanoyl-ACP (n-C8:0ACP)  (cytosol)

45. 3-oxoacyl-[acyl-carrier-protein] synthase (n-C10:0), EC 2.3.1.86
   H+ + Malonyl-[acyl-carrier protein] + Octanoyl-ACP (n-C8:0ACP) => CO2 + ACP + 3-Oxodecanoyl-[acyl-carrier protein]  (cytosol)

46. Fatty-acyl-ACP hydrolase, EC 3.1.2.21
   H2O + Octanoyl-ACP (n-C8:0ACP) => H+ + ACP + Octanoate (n-C8:0)  (cytosol)

47. Enoyl-[acyl-carrier-protein] reductase (NADPH) (n-C6:0), EC 2.3.1.86
   H+ + NADPH + Trans-Hex-2-enoyl-[acyl-carrier protein] => NADP+ + Hexanoyl-ACP (n-C6:0ACP)  (cytosol)

48. UDP-N-acetyl-D-mannosaminuronic acid transferase, EC 2.4.1.180
   UDP-N-acetyl-D-mannosaminouronate + Undecaprenyl diphospho N-acetyl-glucosamine => H+ + Undecaprenyl-diphospho-N-acetylglucosamine-N-acetylmannosaminuronate + UDP C9H11N2O12P2  (cytosol)

49. DTDP-N-4-acetamido-4,6-dideoxy-D-galactose transferase, EC 2.4.1.325
   DTDP-4-acetamido-4,6-dideoxy-D-galactose + Undecaprenyl-diphospho-N-acetylglucosamine-N-acetylmannosaminuronate => H+ + DTDP C10H13N2O11P2 + Undecaprenyl-diphospho N-acetylglucosamine-N-acetylmannosaminuronate-N-acetamido-4,6-dideoxy-D-galactose  (cytosol)

50. D-alanine-D-alanine ligase (reversible), EC 6.3.2.4
   2 ala-D + ATP C10H12N5O13P3 <=> ADP C10H12N5O10P2 + H+ + D-Alanyl-D-alanine + Phosphate  (cytosol)

51. UDP-N-acetylmuramoyl-L-alanyl-D-glutamyl-meso-2,6-diaminopimeloyl-D-alanyl-D-alanine synthetase, EC 6.3.2.10
   D-Alanyl-D-alanine + ATP C10H12N5O13P3 + UDP-N-acetylmuramoyl-L-alanyl-D-gamma-glutamyl-meso-2,6-diaminopimelate => ADP C10H12N5O10P2 + H+ + Phosphate + UDP-N-acetylmuramoyl-L-alanyl-D-glutamyl-meso-2,6-diaminopimeloyl-D-alanyl-D-alanine  (cytosol)

52. Phospho-N-acetylmuramoyl-pentapeptide-transferase (meso-2,6-diaminopimelate), EC 2.7.8.13
   Undecaprenyl phosphate + UDP-N-acetylmuramoyl-L-alanyl-D-glutamyl-meso-2,6-diaminopimeloyl-D-alanyl-D-alanine => Undecaprenyl-diphospho-N-acetylmuramoyl-L-alanyl-D-glutamyl-meso-2,6-diaminopimeloyl-D-alanyl-D-alanine + UMP C9H11N2O9P  (cytosol)

53. UDP-N-acetylglucosamine-N-acetylmuramyl-(pentapeptide)pyrophosphoryl-undecaprenol N-acetylglucosamine transferase, EC 2.4.1.227
   UDP-N-acetyl-D-glucosamine + Undecaprenyl-diphospho-N-acetylmuramoyl-L-alanyl-D-glutamyl-meso-2,6-diaminopimeloyl-D-alanyl-D-alanine => H+ + Undecaprenyl-diphospho-N-acetylmuramoyl-(N-acetylglucosamine)-L-ala-D-glu-meso-2,6-diaminopimeloyl-D-ala-D-ala + UDP C9H11N2O12P2  (cytosol)

54. Enoyl-[acyl-carrier-protein] reductase (NADH) (n-C14:1), EC 1.3.1.9
   H+ + NADH + Trans-3-cis-7-myristoleoyl-[acyl-carrier protein] => Cis-tetradec-7-enoyl-[acyl-carrier protein] (n-C14:1) + NAD+  (cytosol)

55. Enoyl-[acyl-carrier-protein] reductase (NADPH) (n-C14:1), EC 1.3.1.10
   H+ + NADPH + Trans-3-cis-7-myristoleoyl-[acyl-carrier protein] => NADP+ + Cis-tetradec-7-enoyl-[acyl-carrier protein] (n-C14:1)  (cytosol)

56. Enoyl-[acyl-carrier-protein] reductase (NADH) (n-C16:1), EC 1.3.1.9
   H+ + NADH + Trans-3-cis-9-palmitoleoyl-[acyl-carrier protein] => Cis-hexadec-9-enoyl-[acyl-carrier protein] (n-C16:1) + NAD+  (cytosol)

57. Enoyl-[acyl-carrier-protein] reductase (NADH) (n-C18:0), EC 1.3.1.9
   H+ + NADH + Trans-octadec-2-enoyl-[acyl-carrier protein] => NAD+ + Octadecanoyl-ACP (n-C18:0ACP)  (cytosol)

58. Enoyl-[acyl-carrier-protein] reductase (NADPH) (n-C18:0), EC 1.3.1.10
   H+ + NADPH + Trans-octadec-2-enoyl-[acyl-carrier protein] => NADP+ + Octadecanoyl-ACP (n-C18:0ACP)  (cytosol)

59. Enoyl-[acyl-carrier-protein] reductase (NADH) (n-C18:1), EC 1.3.1.9
   H+ + NADH + Trans-3-cis-11-vacceoyl-[acyl-carrier protein] => Cis-octadec-11-enoyl-[acyl-carrier protein] (n-C18:1) + NAD+  (cytosol)

60. Fatty-acyl-ACP hydrolase, EC 3.1.2.21
   Dodecanoyl-ACP (n-C12:0ACP) + H2O => Dodecanoate (n-C12:0) + H+ + ACP  (cytosol)

61. Fatty-acid-CoA thioesterase (decanoate), EC 3.1.2.2
   Decanoyl-CoA (n-C10:0CoA) + H2O => H+ + CoA + Decanoate (n-C10:0)  (cytosol)

62. Fatty-acid-CoA thioesterase (octadecanoate), EC 3.1.2.2
   H2O + Stearoyl-CoA (n-C18:0CoA) => H+ + Octadecanoate (n-C18:0) + CoA  (cytosol)

63. Fatty-acid-CoA ligase (tetradecanoate transport via vectoral Co-A coupling)
   ATP C10H12N5O13P3 [cytosol] + CoA [cytosol] + H+ [periplasm] + Tetradecanoate (n-C14:0) [periplasm] => H+ [cytosol] + Tetradecanoyl-CoA (n-C14:0CoA) [cytosol] + Diphosphate [cytosol] + AMP C10H12N5O7P [cytosol]

64. Fatty-acid-CoA ligase (tetradecenoate transport via vectoral Co-A coupling)
   ATP C10H12N5O13P3 [cytosol] + CoA [cytosol] + H+ [periplasm] + Tetradecenoate (n-C14:1) [periplasm] => Tetradecenoyl-CoA (n-C14:1CoA) [cytosol] + H+ [cytosol] + Diphosphate [cytosol] + AMP C10H12N5O7P [cytosol]

65. Fatty-acid-CoA thioesterase (tetradecenoate)
   H2O + Tetradecenoyl-CoA (n-C14:1CoA) => H+ + Tetradecenoate (n-C14:1) + CoA  (cytosol)

66. Fatty-acid-CoA ligase (hexadecenoate transport via vectoral Co-A coupling)
   ATP C10H12N5O13P3 [cytosol] + CoA [cytosol] + H+ [periplasm] + Hexadecenoate (n-C16:1) [periplasm] => H+ [cytosol] + Hexadecenoyl-CoA (n-C16:1CoA) [cytosol] + Diphosphate [cytosol] + AMP C10H12N5O7P [cytosol]

67. Fatty-acid-CoA thioesterase (hexadecenoate)
   H2O + Hexadecenoyl-CoA (n-C16:1CoA) => H+ + Hexadecenoate (n-C16:1) + CoA  (cytosol)

68. Fatty-acid-CoA ligase (octadecenoate transport via vectoral Co-A coupling)
   ATP C10H12N5O13P3 [cytosol] + CoA [cytosol] + H+ [periplasm] + Octadecenoate (n-C18:1) [periplasm] => H+ [cytosol] + Octadecenoyl-CoA (n-C18:1CoA) [cytosol] + Diphosphate [cytosol] + AMP C10H12N5O7P [cytosol]

69. Fatty-acid-CoA ligase (hexanoate transport via vectoral Co-A coupling)
   ATP C10H12N5O13P3 [cytosol] + CoA [cytosol] + H+ [periplasm] + Hexanoate (n-C6:0) [periplasm] => H+ [cytosol] + Hexanoyl-CoA (n-C6:0CoA) [cytosol] + Diphosphate [cytosol] + AMP C10H12N5O7P [cytosol]

70. Fatty-acid-CoA ligase (octanoate transport via vectoral Co-A coupling)
   ATP C10H12N5O13P3 [cytosol] + CoA [cytosol] + H+ [periplasm] + Octanoate (n-C8:0) [periplasm] => Octanoyl-CoA (n-C8:0CoA) [cytosol] + H+ [cytosol] + Diphosphate [cytosol] + AMP C10H12N5O7P [cytosol]

71. Fatty-acid-CoA thioesterase (octanoate)
   H2O + Octanoyl-CoA (n-C8:0CoA) => H+ + Octanoate (n-C8:0) + CoA  (cytosol)

72. Glucose-1-phosphate thymidylyltransferase, EC 2.7.7.24
   DTTP C10H13N2O14P3 + D-Glucose 1-phosphate + H+ => DTDPglucose + Diphosphate  (cytosol)

73. UTP-glucose-1-phosphate uridylyltransferase (irreversible), EC 2.7.7.64, 2.7.7.9
   D-Glucose 1-phosphate + H+ + UTP C9H11N2O15P3 => UDPglucose + Diphosphate  (cytosol)

74. UDPglucose 6-dehydrogenase, EC 1.1.1.22
   H2O + 2 NAD+ + UDPglucose => 3 H+ + UDP-D-glucuronate + 2 NADH  (cytosol)

75. Glutamine-fructose-6-phosphate transaminase, EC 2.6.1.16
   D-Fructose 6-phosphate + gln-L => glu-L + D-Glucosamine 6-phosphate  (cytosol)

76. Phosphoglucosamine mutase, EC 5.4.2.10
   D-Glucosamine 1-phosphate <=> D-Glucosamine 6-phosphate  (cytosol)

77. DTDP-4-amino-4,6-dideoxy-D-glucose transaminase, EC 2.6.1.59
   DTDP-4-dehydro-6-deoxy-D-glucose + glu-L => 2-Oxoglutarate + DTDP-4-amino-4,6-dideoxy-D-galactose  (cytosol)

78. DTDP-4-dehydrorhamnose 3,5-epimerase, EC 5.1.3.13
   DTDP-4-dehydro-6-deoxy-D-glucose => DTDP-4-dehydro-6-deoxy-L-mannose  (cytosol)

79. DTDP-4-dehydrorhamnose reductase, EC 1.1.1.133
   DTDP-4-dehydro-6-deoxy-L-mannose + H+ + NADPH => NADP+ + DTDP-L-rhamnose  (cytosol)

80. UDP-N-acetylmuramoyl-L-alanyl-D-glutamyl-meso-2,6-diaminopimelate synthetase, EC 6.3.2.13
   Meso-2,6-Diaminoheptanedioate + ATP C10H12N5O13P3 + UDP-N-acetylmuramoyl-L-alanyl-D-glutamate => ADP C10H12N5O10P2 + H+ + UDP-N-acetylmuramoyl-L-alanyl-D-gamma-glutamyl-meso-2,6-diaminopimelate + Phosphate  (cytosol)

81. UDP-N-acetylglucosamine 2-epimerase, EC 5.1.3.14
   UDP-N-acetyl-D-glucosamine <=> UDP-N-acetyl-D-mannosamine  (cytosol)

82. UDP-N-acetylglucosamine 1-carboxyvinyltransferase, EC 2.5.1.7
   Phosphoenolpyruvate + UDP-N-acetyl-D-glucosamine => UDP-N-acetyl-3-O-(1-carboxyvinyl)-D-glucosamine + Phosphate  (cytosol)

83. UDP-N-acetylenolpyruvoylglucosamine reductase, EC 1.3.1.98
   H+ + NADPH + UDP-N-acetyl-3-O-(1-carboxyvinyl)-D-glucosamine => NADP+ + UDP-N-acetylmuramate  (cytosol)

84. UDP-N-acetylmuramoyl-L-alanine synthetase, EC 6.3.2.8
   ala-L + ATP C10H12N5O13P3 + UDP-N-acetylmuramate => ADP C10H12N5O10P2 + H+ + Phosphate + UDP-N-acetylmuramoyl-L-alanine  (cytosol)

85. Undecaprenyl-diphosphatase
   H2O + Undecaprenyl diphosphate => H+ + Undecaprenyl phosphate + Phosphate  (cytosol)

86. UDPgalactopyranose mutase, EC 5.4.99.9
   UDPgalactose => UDP-D-galacto-1,4-furanose  (cytosol)

87. GDP-4-dehydro-6-deoxy-D-mannose epimerase, EC 5
   GDP-4-dehydro-6-deoxy-D-mannose => GDP-4-oxo-L-fucose  (cytosol)

88. GDP-mannose mannosyl hydrolase
   GDP-D-mannose + H2O => H+ + D-Mannose + GDP C10H12N5O11P2  (cytosol)

89. GDP-mannose phyrophosphatase, EC 3.6.1.-, 3.6.1.21
   GDP-D-mannose + H2O => D-Mannose 1-phosphate + 2 H+ + GMP C10H12N5O8P  (cytosol)

90. Mannose-1-phosphate guanylyltransferase (GDP), EC 2.7.7.22
   GDP C10H12N5O11P2 + H+ + D-Mannose 1-phosphate => Phosphate + GDP-D-mannose  (cytosol)

91. GDP-D-mannose dehydratase, EC 4.2.1.47
   GDP-D-mannose => GDP-4-dehydro-6-deoxy-D-mannose + H2O  (cytosol)

Subsystem: Cell Envelope Biosynthesis